One subsystem of The Consensus Genome-Scale Metabolic Model of Yeast (SandraCastilloPriego/CarveFungi), a genome-scale metabolic model of Saccharomyces cerevisiae S288C: 16 reactions and 15 genes.

reaction | equation | compartment | EC | gene rule | PMID
3,4-dihydroxy-2-butanone-4-phosphate synthase | D-ribulose 5-phosphate → 2-hydroxy-3-oxobutyl phosphate + formate + H+ | cytoplasm | 4.1.99.12 | RIB3 | 12595523
riboflavin synthase | 2-hydroxy-3-oxobutyl phosphate + 5-amino-6-(D-ribitylamino)uracil → 6,7-dimethyl-8-(1-D-ribityl)lumazine + H+ + 2 H2O + phosphate | cytoplasm | 2.5.1.78 | RIB4 | -
riboflavin synthase | 2 6,7-dimethyl-8-(1-D-ribityl)lumazine + H+ → 5-amino-6-(D-ribitylamino)uracil + riboflavin | cytoplasm | 2.5.1.9 | RIB5 | -
riboflavin kinase | ATP + riboflavin → ADP + FMN + H+ | cytoplasm | 2.7.1.26 | FMN1 | -
FMN adenylyltransferase | ATP + FMN + H+ → diphosphate + FAD | cytoplasm | 2.7.7.2 | FAD1 | -
FMN reductase | FMN + 2 H+ + NADH → FMNH2 + NAD | cytoplasm | 1.5.1.39 | LOT6 | 15184374
FMN reductase | FMN + 2 H+ + NADPH → FMNH2 + NADP(+) | cytoplasm | 1.5.1.39 | LOT6 | 15184374
riboflavin-5-phosphate phosphohydrolase | FMN + H2O ⇌ phosphate + riboflavin | cytoplasm | 3.1.3.2 | DIA3 | -
acid phosphatase (secreted) | FMN + H2O → phosphate + riboflavin | extracellular | 3.1.3.2 | PHO5 or PHO11 or PHO3 or PHO12 | 13405892
GTP cyclohydrolase II | GTP + 3 H2O → 2,5-diamino-4-hydroxy-6-(5-phosphoribosylamino)pyrimidine + diphosphate + formate + 2 H+ | cytoplasm | 3.5.4.25 | RIB1 | -
2,5-diamino-6-ribosylamino-4(3H)-pyrimidinone 5'-phosphate reductase (NADPH) | 2,5-diamino-4-hydroxy-6-(5-phosphoribosylamino)pyrimidine + H+ + NADPH → 2,5-diamino-6-(5-phosphono)ribitylamino-4(3H)-pyrimidinone + NADP(+) | cytoplasm | 1.1.1.302 | RIB7 | 9068650
2,5-diamino-6-ribitylamino-4(3H)-pyrimidinone 5'-phosphate deaminase | 2,5-diamino-6-(5-phosphono)ribitylamino-4(3H)-pyrimidinone + H+ + H2O → 5-amino-6-(5-phosphoribitylamino)uracil + ammonium | cytoplasm | 3.5.4.26, 5.4.99.28 | RIB2 | 9068650
pyrimidine phosphatase | 5-amino-6-(5-phosphoribitylamino)uracil + H2O → 5-amino-6-(D-ribitylamino)uracil + phosphate | cytoplasm | - | - | -
riboflavin kinase | ATP + riboflavin → ADP + FMN + H+ | mitochondrion | 2.7.1.26 | FMN1 | -
FMN adenylyltransferase | ATP + FMN + H+ → diphosphate + FAD | mitochondrion | - | FAD1 | -
flavin prenyltransferase | dimethylallyl phosphate + FMNH2 ⇌ phosphate + prenylated FMNH2 | mitochondrion | 2.5.1.129 | PAD1 | -

Genes: RIB2, RIB7, RIB3, PHO5, PHO11, PHO3, PHO12, FAD1, LOT6, RIB1, FMN1, RIB4, RIB5, DIA3, PAD1

Subsystem: Riboflavin metabolism